Path2Models BMID000000140364: Fructose and mannose metabolism
Organism: Actinobacillus succinogenes (strain ATCC 55618 / 130Z)
24 reactions and 45 genes.
The model assigns no subsystems; reactions are grouped by the KEGG pathway of their KEGG reaction, so a group may be only a fragment of its pathway. Arrows are two-way because the pipeline did not curate directions.

1. D-fructose-1,6-bisphosphate D-glyceraldehyde-3-phosphate-lyase (glycerone-phosphate-forming), EC 4.1.2.13
   D-fructofuranose 1,6-bisphosphate(4-) <=> D-glyceraldehyde 3-phosphate + glycerone phosphate  (intracellular)
   Genes: Asuc_0536 or MetaCyc_GHDX_133_MONOMER or MetaCyc_GHDX_558_MONOMER

2. D-glyceraldehyde-3-phosphate aldose-ketose-isomerase, EC 5.3.1.1
   glycerone phosphate <=> D-glyceraldehyde 3-phosphate  (intracellular)
   Genes: Asuc_0677 or Asuc_1575 or Asuc_1601 or MetaCyc_GHDX_1645_MONOMER or MetaCyc_GHDX_705_MONOMER or MetaCyc_GHDX_1671_MONOMER

3. D-Fructose 1-phosphate D-glyceraldehyde-3-phosphate-lyase, EC 4.1.2.13
   D-glyceraldehyde + glycerone phosphate <=> D-fructofuranose 1-phosphate(2-)  (intracellular)
   Genes: Asuc_0536 or MetaCyc_GHDX_133_MONOMER or MetaCyc_GHDX_558_MONOMER

4. Protein-N(pai)-phosphohistidine:sugar N(pai)-phosphotransferase, EC 2.7.1.69
   2 H(+) + Protein histidine + D-fructofuranose 1-phosphate(2-) <=> beta-D-fructofuranose + Protein N(pi)-phospho-L-histidine  (intracellular)
   Genes: Asuc_0085 or Asuc_0087 or Asuc_0585 or Asuc_0586

5. Protein-N(pai)-phosphohistidine:sugar N(pai)-phosphotransferase, EC 2.7.1.69
   2 H(+) + Protein histidine + D-sorbitol-6-phosphate <=> D-mannitol + Protein N(pi)-phospho-L-histidine  (intracellular)
   Genes: Asuc_0455

6. Protein-N(pai)-phosphohistidine:sugar N(pai)-phosphotransferase, EC 2.7.1.69
   2 H(+) + D-mannopyranose 6-phosphate(2-) + Protein histidine <=> D-mannopyranose + Protein N(pi)-phospho-L-histidine  (intracellular)
   Genes: Asuc_0286 or Asuc_0287 or Asuc_0288 or Asuc_0936 or Asuc_0937 or Asuc_0938

7. Protein-N(pai)-phosphohistidine:sugar N(pai)-phosphotransferase, EC 2.7.1.69
   2 H(+) + D-glucitol 6-phosphate + Protein histidine <=> D-glucitol + Protein N(pi)-phospho-L-histidine  (intracellular)
   Genes: Asuc_0434 or Asuc_0435 or Asuc_0436

8. ATP:D-mannose 6-phosphotransferase, EC 2.7.1.1, 2.7.1.7
   H(+) + D-mannopyranose 6-phosphate(2-) + ADP <=> D-mannopyranose + ATP  (intracellular)
   Genes: Asuc_0286 or Asuc_0287 or Asuc_0288 or Asuc_0936 or Asuc_0937 or Asuc_0938

9. alpha-D-Glucose aldose-ketose-isomerase, EC 5.3.1.5
   alpha-D-glucose <=> beta-D-fructofuranose  (intracellular)
   Genes: Asuc_0500

10. ATP:D-fructose 6-phosphotransferase, EC 2.7.1.1, 2.7.1.4
   H(+) + ADP + beta-D-fructofuranose 6-phosphate(2-) <=> beta-D-fructofuranose + ATP  (intracellular)
   Genes: Asuc_1828 or MetaCyc_GHDX_1905_MONOMER

11. ATP:D-fructose 1-phosphotransferase, EC 2.7.1.3
   H(+) + ADP + D-fructofuranose 1-phosphate(2-) <=> beta-D-fructofuranose + ATP  (intracellular)
   Genes: Asuc_0085 or Asuc_0087 or Asuc_0585 or Asuc_0586

12. ATP:D-fructose-1-phosphate 6-phosphotransferase, EC 2.7.1.56
   H(+) + D-fructofuranose 1,6-bisphosphate(4-) + ADP <=> ATP + D-fructofuranose 1-phosphate(2-)  (intracellular)
   Genes: Asuc_0086 or MetaCyc_GHDX_94_MONOMER

13. ATP:D-fructose-6-phosphate 1-phosphotransferase, EC 2.7.1.11
   H(+) + D-fructofuranose 1,6-bisphosphate(4-) + ADP <=> ATP + beta-D-fructofuranose 6-phosphate(2-)  (intracellular)
   Genes: Asuc_0687 or Asuc_0394 or Asuc_1073 or MetaCyc_GHDX_718_MONOMER

14. D-Fructose-1,6-bisphosphate 1-phosphohydrolase, EC 3.1.3.11
   H2O + D-fructofuranose 1,6-bisphosphate(4-) <=> beta-D-fructofuranose 6-phosphate(2-) + phosphate  (intracellular)
   Genes: Asuc_0394 or Asuc_1073 or Asuc_0687 or MetaCyc_GHDX_412_MONOMER or MetaCyc_GHDX_1126_MONOMER

15. D-Mannitol-1-phosphate:NAD+ 5-oxidoreductase, EC 1.1.1.140, 1.1.1.17
   H(+) + NADH(2-) + beta-D-fructofuranose 6-phosphate(2-) <=> NAD(+) + D-sorbitol-6-phosphate  (intracellular)
   Genes: Asuc_0456 or MetaCyc_GHDX_455_MONOMER

16. D-sorbitol-6-phosphate:NAD 2-oxidoreductase, EC 1.1.1.140
   H(+) + NADH(2-) + beta-D-fructofuranose 6-phosphate(2-) <=> D-glucitol 6-phosphate + NAD(+)  (intracellular)
   Genes: Asuc_0437

17. GDP-D-mannose:NAD+ 6-oxidoreductase, EC 1.1.1.132
   H2O + 2 NAD(+) + GDP-alpha-D-mannose <=> 3 H(+) + 2 NADH(2-) + GDP-D-mannuronate  (intracellular)
   Genes: MetaCyc_GHDX_63_MONOMER or MetaCyc_GHDX_123_MONOMER

18. R03234, EC 1.1.1.-
   H(+) + NADPH + L-sorbose 1-phosphate <=> D-glucitol 6-phosphate + NADP(+)  (intracellular)
   Genes: Asuc_1136

19. D-mannose-6-phosphate aldose-ketose-isomerase, EC 5.3.1.8
   beta-D-fructofuranose 6-phosphate(2-) <=> D-mannopyranose 6-phosphate(2-)  (intracellular)
   Genes: Asuc_0934 or MetaCyc_GHDX_976_MONOMER

20. D-mannose 6-phosphate 1,6-phosphomutase, EC 5.4.2.8
   alpha-D-mannose 1-phosphate(2-) <=> D-mannopyranose 6-phosphate(2-)  (intracellular)
   Genes: Asuc_0050 or MetaCyc_GHDX_58_MONOMER

21. diphosphate:D-fructose-6-phosphate 1-phosphotransferase, EC 2.7.1.90
   H(+) + D-fructofuranose 1,6-bisphosphate(4-) + phosphate <=> diphosphate(3-) + beta-D-fructofuranose 6-phosphate(2-)  (intracellular)
   Genes: Asuc_0394 or Asuc_0687 or Asuc_1073

22. GTP:alpha-D-mannose-1-phosphate guanylyltransferase, EC 2.7.7.13
   H(+) + GTP + alpha-D-mannose 1-phosphate(2-) <=> diphosphate(3-) + GDP-alpha-D-mannose  (intracellular)

23. R02261, EC 4.1.2.-
   pyruvate + (S)-lactaldehyde <=> 2-dehydro-3-deoxy-L-rhamnonate  (intracellular)
   Genes: Asuc_1651

24. R02438
   L-rhamnofuranose <=> L-rhamnopyranose  (intracellular)